AGORA2 Enterococcus faecalis T18: Urea cycle
Organism: Enterococcus faecalis T18
4 reactions and 2 genes.

- L-Glutamate 5-semialdehyde -> 1-Pyrroline-5-carboxylate + H2O + H+ in the cytosol. L-Glutamate 5-Semialdehyde Dehydratase (Spontaneous), no gene assigned.
- Carbamoyl phosphate + Ornithine <-> L-citrulline + H+ + phosphate in the cytosol. ornithine carbamoyltransferase (EC 2.1.3.3), encoded by 1169296.3.136_21.peg or 1169296.3.2058_21.peg.
- H+ + Ornithine -> CO2 + Putrescine in the cytosol. Ornithine Decarboxylase (EC 4.1.1.17), no gene assigned.
- S-Adenosylmethioninamine + Putrescine -> 5-Methylthioadenosine + H+ + Spermidine in the cytosol. Spermidine Synthase (EC 2.5.1.16), no gene assigned.

Genes: 1169296.3.136_21.peg, 1169296.3.2058_21.peg